iEcan (maureencarey/paradigm): One carbon pool by folate
Organism: an organism or community that the file does not name
3 reactions.
The model file names no subsystems; reactions are grouped by the subsystem or pathway that their identifiers have in BiGG, VMH, KEGG or MetaCyc, so a group may be only a fragment of its pathway.

1. Folate reductase (FOLR2_1), EC 1.5.1.3
   Folate + H+ + NADPH -> 7,8-Dihydrofolate + NADP+  (cytoplasm)

2. Dihydrofolate reductase (NAD+) (DHFR2i), EC 1.5.1.3
   7,8-Dihydrofolate + H+ + NADH -> NAD+ + 5,6,7,8-Tetrahydrofolate  (cytoplasm)

3. 5,10-Methenyltetrahydrofolate aminomethyltransferase (MTAM), EC 2.1.2.10
   5-Formyltetrahydrofolate + 2 H+ -> H2O + 5,10-Methenyltetrahydrofolate  (mitochondrion)